Cardiolipin Biosynthesis CL(10:0/13:0/i-13:0/i-13:0) (SMP0177268, PW178960)

Organism: Homo sapiens
Category: Metabolic

Reactions among these elements
1. Dihydroxyacetone phosphate + NADH => Glycerol 3-phosphate + NAD; catalyst: Glycerol-3-phosphate dehydrogenase [NAD(+)], cytoplasmic (GPD1)
2. Decanoyl-CoA + Glycerol 3-phosphate => Coenzyme A + LysoPA(10:0/0:0); catalyst: Glycerol-3-phosphate acyltransferase (GPAM), glycerol-3-phosphate acyltransferase
3. LysoPA(10:0/0:0) + Tridecanoyl-CoA => Coenzyme A + PA(10:0/13:0); catalyst: 1-Acyl-sn-glycerol-3-phosphate acyltransferase epsilon

Proteins
Glycerol-3-phosphate dehydrogenase [NAD(+)], cytoplasmic (GPD1, P21695); 1-Acyl-sn-glycerol-3-phosphate acyltransferase epsilon (AGPAT5, Q9NUQ2); Phosphatidate cytidylyltransferase 2 (CDS2, O95674); CDP-diacylglycerol--glycerol-3-phosphate 3-phosphatidyltransferase, mitochondrial (PGS1, Q32NB8); Phosphatidylglycerophosphatase and protein-tyrosine phosphatase 1 (PTPMT1, Q8WUK0); Cardiolipin synthase (CRLS1, Q9UJA2); Glycerol-3-phosphate acyltransferase

Genes in the diagram
GPAM

Metabolites
CDP-DG(i-13:0/i-13:0); Coenzyme A; Cytidine monophosphate; Cytidine triphosphate; Decanoyl-CoA; Dihydroxyacetone phosphate; Glycerol 3-phosphate; Hydrogen Ion; LysoPA(10:0/0:0); NAD; NADH; PA(10:0/13:0); PG(16:0/16:0); Phosphate; Pyrophosphate; Tridecanoyl-CoA; Water

Description
Cardiolipin (CL) is an important component of the inner mitochondrial membrane where it constitutes about 20% of the total lipid composition. It is essential for the optimal function of numerous enzymes that are involved in mitochondrial energy metabolism (Wikipedia). Cardiolipin biosynthesis occurs mainly in the mitochondria, but there also exists an alternative synthesis route for CDP-diacylglycerol that takes place in the endoplasmic reticulum. This second route may supplement this pathway. All membrane-localized enzymes are coloured dark green in the image. First, dihydroxyacetone phosphate (or glycerone phosphate) from glycolysis is used by the cytosolic enzyme glycerol-3-phosphate dehydrogenase [NAD(+)] to synthesize sn-glycerol 3-phosphate. Second, the mitochondrial outer membrane enzyme glycerol-3-phosphate acyltransferase esterifies an acyl-group to the sn-1 position of sn-glycerol 3-phosphate to form 1-acyl-sn-glycerol 3-phosphate (lysophosphatidic acid or LPA). Third, the enzyme 1-acyl-sn-glycerol-3-phosphate acyltransferase converts LPA into phosphatidic acid (PA or 1,2-diacyl-sn-glycerol 3-phosphate) by esterifying an acyl-group to the sn-2 position of the glycerol backbone. PA is then transferred to the inner mitochondrial membrane to continue cardiolipin synthesis. Fourth, magnesium-dependent phosphatidate cytidylyltransferase catalyzes the conversion of PA into CDP-diacylglycerol. Fifth, CDP-diacylglycerol--glycerol-3-phosphate 3-phosphatidyltransferase synthesizes phosphatidylglycerophosphate (PGP). Sixth, phosphatidylglycerophosphatase and protein-tyrosine phosphatase dephosphorylates PGP to form phosphatidylglycerol (PG). Last, cardiolipin synthase catalyzes the synthesis of cardiolipin by transferring a phosphatidyl group from a second CDP-diacylglycerol to PG. It requires a divalent metal cation cofactor.

References
PMID 16678169, PMID 21173190, PMID 22409430, PMID 18238778, PMID 16460752, PMID 24549054, PMID 7772607, PMID 14702039, PMID 17974005